One subsystem of UTI89 (PaulineGHG/aucomana), a genome-scale metabolic model of an organism or community that the file does not name: 5 reactions and 10 genes.

1. acetate kinase
   ATP + propanoate <=> propanoyl phosphate + ADP  (cytosol)
   Genes: (UTI89_C2579) or (UTI89_C3550) or (UTI89_C2052)

2. threonine dehydratase, catabolic
   L-threonine => H2O + H+ + (2Z)-2-aminobut-2-enoate  (cytosol)
   Genes: (UTI89_C3547) or (UTI89_C3552) or (UTI89_C4328) or (UTI89_C3168) or (UTI89_C2010)

3. RXN-15121
   (2Z)-2-aminobut-2-enoate => 2-iminobutanoate  (cytosol)

4. RXN-15123
   2-iminobutanoate + H2O + H+ => ammonium + 2-oxobutanoate  (cytosol)

5. formate acetyltransferase 1
   2-oxobutanoate + coenzyme A => propanoyl-CoA + formate  (cytosol)
   Genes: (UTI89_C0974) or (UTI89_C3549)

Genes: UTI89_C0974, UTI89_C3549, UTI89_C2579, UTI89_C3550, UTI89_C2052, UTI89_C3547, UTI89_C3552, UTI89_C4328, UTI89_C3168, UTI89_C2010

Subsystem: L-threonine degradation I